A KEGG organism pathway
Organism: Spirosoma pollinicola (Prokaryotes > Bacteria > Bacteroidota > Spirosoma) (part 1 of 3)
Derived from the reference map by orthology, which does not show that the pathway is active here.

Reaction sequence 1
(1) Pyruvate <=> (S)-2-Acetolactate. (S)-2-Acetolactate + CO2 <=> 2 Pyruvate (R00226, EC 2.2.1.6). Catalysed by acetolactate synthase I/II/III large subunit: ilvB (CWM47_27670); acetolactate synthase I/III small subunit: ilvN (CWM47_27675).
(2) (S)-2-Acetolactate <=> 3-Hydroxy-3-methyl-2-oxobutanoic acid (R05071, EC 1.1.1.86). Catalysed by ketol-acid reductoisomerase: ilvC (CWM47_27680).
(3) 3-Hydroxy-3-methyl-2-oxobutanoic acid <=> (R)-2,3-Dihydroxy-3-methylbutanoate. (R)-2,3-Dihydroxy-3-methylbutanoate + NADP+ <=> 3-Hydroxy-3-methyl-2-oxobutanoic acid + NADPH + H+ (R04440, EC 1.1.1.86). Catalysed by ketol-acid reductoisomerase: ilvC.
- Alternative to steps 2-3: (S)-2-Acetolactate => (R)-2,3-Dihydroxy-3-methylbutanoate. (R)-2,3-Dihydroxy-3-methylbutanoate + NADP+ <=> (S)-2-Acetolactate + NADPH + H+ (R04439, EC 1.1.1.86). Catalysed by ketol-acid reductoisomerase: ilvC.
(4) (R)-2,3-Dihydroxy-3-methylbutanoate <=> 3-Methyl-2-oxobutanoic acid. (R)-2,3-Dihydroxy-3-methylbutanoate <=> 3-Methyl-2-oxobutanoic acid + H2O (R04441, EC 4.2.1.9). Catalysed by dihydroxy-acid dehydratase: ilvD (CWM47_27665).
(5) 3-Methyl-2-oxobutanoic acid <=> L-Valine. L-Valine + 2-Oxoglutarate <=> 3-Methyl-2-oxobutanoic acid + L-Glutamate (R01214, EC 2.6.1.42). Catalysed by branched-chain amino acid aminotransferase: CWM47_03720, CWM47_10430, CWM47_29835.
(6) New starting compound: 2-Oxobutanoate <=> (S)-2-Aceto-2-hydroxybutanoate. Pyruvate + 2-Oxobutanoate <=> (S)-2-Aceto-2-hydroxybutanoate + CO2 (R08648, EC 2.2.1.6). Catalysed by acetolactate synthase I/II/III large subunit: ilvB; acetolactate synthase I/III small subunit: ilvN.
(7) (S)-2-Aceto-2-hydroxybutanoate <=> (R)-3-Hydroxy-3-methyl-2-oxopentanoate (R05069, EC 1.1.1.86). Catalysed by ketol-acid reductoisomerase: ilvC.
(8) (R)-3-Hydroxy-3-methyl-2-oxopentanoate <=> (R)-2,3-Dihydroxy-3-methylpentanoate. (R)-2,3-Dihydroxy-3-methylpentanoate + NADP+ <=> (R)-3-Hydroxy-3-methyl-2-oxopentanoate + NADPH + H+ (R05068, EC 1.1.1.86). Catalysed by ketol-acid reductoisomerase: ilvC.
(9) (R)-2,3-Dihydroxy-3-methylpentanoate <=> (S)-3-Methyl-2-oxopentanoic acid. (R)-2,3-Dihydroxy-3-methylpentanoate <=> (S)-3-Methyl-2-oxopentanoic acid + H2O (R05070, EC 4.2.1.9). Catalysed by dihydroxy-acid dehydratase: ilvD.
(10) (S)-3-Methyl-2-oxopentanoic acid <=> L-Isoleucine. L-Isoleucine + 2-Oxoglutarate <=> (S)-3-Methyl-2-oxopentanoic acid + L-Glutamate (R02199, EC 2.6.1.42). Catalysed by branched-chain amino acid aminotransferase: CWM47_03720, CWM47_10430, CWM47_29835.

Reaction sequence 2
(1) 5-Phospho-alpha-D-ribose 1-diphosphate <=> 1-(5-Phospho-D-ribosyl)-ATP. 1-(5-Phospho-D-ribosyl)-ATP + Diphosphate <=> ATP + 5-Phospho-alpha-D-ribose 1-diphosphate (R01071, EC 2.4.2.17). Catalysed by ATP phosphoribosyltransferase: CWM47_30710.
(2) 1-(5-Phospho-D-ribosyl)-ATP <=> Phosphoribosyl-AMP. 1-(5-Phospho-D-ribosyl)-ATP + H2O <=> Phosphoribosyl-AMP + Diphosphate (R04035, EC 3.6.1.31). Catalysed by phosphoribosyl-AMP cyclohydrolase / phosphoribosyl-ATP pyrophosphohydrolase: CWM47_29645.
(3) Phosphoribosyl-AMP <=> 5-(5-Phospho-D-ribosylaminoformimino)-1-(5-phosphoribosyl)-imidazole-4-carboxamide. Phosphoribosyl-AMP + H2O <=> 5-(5-Phospho-D-ribosylaminoformimino)-1-(5-phosphoribosyl)-imidazole-4-carboxamide (R04037, EC 3.5.4.19). Catalysed by phosphoribosyl-AMP cyclohydrolase / phosphoribosyl-ATP pyrophosphohydrolase: CWM47_29645.
(4) 5-(5-Phospho-D-ribosylaminoformimino)-1-(5-phosphoribosyl)-imidazole-4-carboxamide <=> N-(5'-Phospho-D-1'-ribulosylformimino)-5-amino-1-(5''-phospho-D-ribosyl)-4-imidazolecarboxamide (R04640, EC 5.3.1.16). Catalysed by phosphoribosylformimino-5-aminoimidazole carboxamide ribotide isomerase: hisA (CWM47_35595).
(5) N-(5'-Phospho-D-1'-ribulosylformimino)-5-amino-1-(5''-phospho-D-ribosyl)-4-imidazolecarboxamide <=> D-erythro-1-(Imidazol-4-yl)glycerol 3-phosphate. N-(5'-Phospho-D-1'-ribulosylformimino)-5-amino-1-(5''-phospho-D-ribosyl)-4-imidazolecarboxamide + L-Glutamine <=> D-erythro-1-(Imidazol-4-yl)glycerol 3-phosphate + 1-(5'-Phosphoribosyl)-5-amino-4-imidazolecarboxamide + L-Glutamate (R04558, EC 4.3.2.10). Catalysed by imidazole glycerol-phosphate synthase subunit HisF: CWM47_35580; imidazole glycerol-phosphate synthase subunit HisH: hisH (CWM47_35600).
(6) D-erythro-1-(Imidazol-4-yl)glycerol 3-phosphate <=> 3-(Imidazol-4-yl)-2-oxopropyl phosphate. D-erythro-1-(Imidazol-4-yl)glycerol 3-phosphate <=> 3-(Imidazol-4-yl)-2-oxopropyl phosphate + H2O (R03457, EC 4.2.1.19). Catalysed by imidazoleglycerol-phosphate dehydratase / histidinol-phosphatase: CWM47_08530.
(7) 3-(Imidazol-4-yl)-2-oxopropyl phosphate <=> L-Histidinol phosphate. L-Histidinol phosphate + 2-Oxoglutarate <=> 3-(Imidazol-4-yl)-2-oxopropyl phosphate + L-Glutamate (R03243, EC 2.6.1.9). Catalysed by histidinol-phosphate aminotransferase: CWM47_08690, CWM47_26780, hisC (CWM47_30545).
(8) L-Histidinol phosphate <=> L-Histidinol. L-Histidinol phosphate + H2O <=> L-Histidinol + Orthophosphate (R03013, EC 3.1.3.15). Catalysed by imidazoleglycerol-phosphate dehydratase / histidinol-phosphatase: CWM47_08530.
(9) L-Histidinol <=> L-Histidinal. L-Histidinol + NAD+ <=> L-Histidinal + NADH + H+ (R03012, EC 1.1.1.23). Catalysed by histidinol dehydrogenase: hisD (CWM47_30705).
(10) L-Histidinal <=> L-Histidine. L-Histidinal + H2O + NAD+ <=> L-Histidine + NADH + H+ (R01163, EC 1.1.1.23). Catalysed by histidinol dehydrogenase: hisD.

Reaction sequence 3
(1) L-Glutamate <=> L-Glutamyl-tRNA(Glu). tRNA(Glu) + L-Glutamate + ATP <=> L-Glutamyl-tRNA(Glu) + Diphosphate + AMP (R05578, EC 6.1.1.17). Catalysed by glutamyl-tRNA synthetase: CWM47_26560.
(2) L-Glutamyl-tRNA(Glu) <=> (S)-4-Amino-5-oxopentanoate. L-Glutamyl-tRNA(Glu) + NADPH + H+ <=> (S)-4-Amino-5-oxopentanoate + tRNA(Glu) + NADP+ (R04109, EC 1.2.1.70). Catalysed by glutamyl-tRNA reductase: CWM47_22520.
(3) (S)-4-Amino-5-oxopentanoate <=> 5-Aminolevulinate. 5-Aminolevulinate <=> (S)-4-Amino-5-oxopentanoate (R02272, EC 5.4.3.8). Catalysed by glutamate-1-semialdehyde 2,1-aminomutase: hemL (CWM47_14530).
(4) 5-Aminolevulinate <=> Porphobilinogen. 2 5-Aminolevulinate <=> Porphobilinogen + 2 H2O (R00036, EC 4.2.1.24). Catalysed by porphobilinogen synthase: CWM47_33630.
(5) Porphobilinogen <=> Hydroxymethylbilane. 4 Porphobilinogen + H2O <=> Hydroxymethylbilane + 4 Ammonia (R00084, EC 2.5.1.61). Catalysed by hydroxymethylbilane synthase: CWM47_25985.
(6) Hydroxymethylbilane <=> Uroporphyrinogen III. Hydroxymethylbilane <=> Uroporphyrinogen III + H2O (R03165, EC 4.2.1.75). Catalysed by uroporphyrinogen-III synthase: CWM47_06460.
(7) Uroporphyrinogen III <=> Coproporphyrinogen III. Uroporphyrinogen III <=> Coproporphyrinogen III + 4 CO2 (R03197, EC 4.1.1.37). Catalysed by uroporphyrinogen decarboxylase: hemE (CWM47_24280).
(8) Coproporphyrinogen III <=> Protoporphyrinogen IX. Coproporphyrinogen III + Oxygen <=> Protoporphyrinogen IX + 2 CO2 + 2 H2O (R03220, EC 1.3.3.3). Catalysed by coproporphyrinogen III oxidase: CWM47_08160. Alternatively: Coproporphyrinogen III + 2 S-Adenosyl-L-methionine <=> Protoporphyrinogen IX + 2 CO2 + 2 L-Methionine + 2 5'-Deoxyadenosine (R06895, EC 1.3.98.3). Catalysed by oxygen-independent coproporphyrinogen III oxidase: hemN (CWM47_21870).
(9) Protoporphyrinogen IX => Protoporphyrin. Protoporphyrinogen IX + 3 Acceptor <=> Protoporphyrin + 3 Reduced acceptor (R12605, EC 1.3.99.-). Catalysed by protoporphyrinogen IX oxidase: CWM47_28870.
(10) Protoporphyrin <=> Heme. Protoporphyrin + Fe2+ <=> Heme + 2 H+ (R00310, EC 4.98.1.1). Catalysed by protoporphyrin/coproporphyrin ferrochelatase: CWM47_02360.

Reaction sequence 4
(1) L-Aspartate <=> 4-Phospho-L-aspartate. ATP + L-Aspartate <=> ADP + 4-Phospho-L-aspartate (R00480, EC 2.7.2.4). Catalysed by aspartate kinase: CWM47_10435, CWM47_10700; bifunctional aspartokinase / homoserine dehydrogenase 1: CWM47_04700.
(2) 4-Phospho-L-aspartate <=> L-Aspartate 4-semialdehyde. L-Aspartate 4-semialdehyde + Orthophosphate + NADP+ <=> 4-Phospho-L-aspartate + NADPH + H+ (R02291, EC 1.2.1.11). Catalysed by aspartate-semialdehyde dehydrogenase: CWM47_15095.
(3) L-Aspartate 4-semialdehyde <=> (2S,4S)-4-Hydroxy-2,3,4,5-tetrahydrodipicolinate. L-Aspartate 4-semialdehyde + Pyruvate <=> (2S,4S)-4-Hydroxy-2,3,4,5-tetrahydrodipicolinate + H2O (R10147, EC 4.3.3.7). Catalysed by 4-hydroxy-tetrahydrodipicolinate synthase: CWM47_07680, CWM47_26040.
(4) (2S,4S)-4-Hydroxy-2,3,4,5-tetrahydrodipicolinate <=> 2,3,4,5-Tetrahydrodipicolinate. 2,3,4,5-Tetrahydrodipicolinate + NAD+ + H2O <=> (2S,4S)-4-Hydroxy-2,3,4,5-tetrahydrodipicolinate + NADH + H+ (R04198, EC 1.17.1.8). Catalysed by 4-hydroxy-tetrahydrodipicolinate reductase: dapB (CWM47_13290). Alternatively: 2,3,4,5-Tetrahydrodipicolinate + NADP+ + H2O <=> (2S,4S)-4-Hydroxy-2,3,4,5-tetrahydrodipicolinate + NADPH + H+ (R04199, EC 1.17.1.8). Catalysed by 4-hydroxy-tetrahydrodipicolinate reductase: dapB.
(5) 2,3,4,5-Tetrahydrodipicolinate <=> LL-2,6-Diaminoheptanedioate. LL-2,6-Diaminoheptanedioate + 2-Oxoglutarate <=> 2,3,4,5-Tetrahydrodipicolinate + L-Glutamate + H2O (R07613, EC 2.6.1.83). Catalysed by LL-diaminopimelate aminotransferase: CWM47_24510.
(6) LL-2,6-Diaminoheptanedioate <=> meso-2,6-Diaminoheptanedioate (R02735, EC 5.1.1.7). Catalysed by diaminopimelate epimerase: CWM47_19235.
(7) meso-2,6-Diaminoheptanedioate <=> L-Lysine. meso-2,6-Diaminoheptanedioate <=> L-Lysine + CO2 (R00451, EC 4.1.1.20). Catalysed by diaminopimelate decarboxylase: lysA (CWM47_32915).

Reaction sequence 5
(1) Chorismate <=> Anthranilate. Chorismate + Ammonia <=> Anthranilate + Pyruvate + H2O (R00985, EC 4.1.3.27). Catalysed by anthranilate synthase component I: CWM47_29680; anthranilate synthase component II: CWM47_29675. Alternatively: Chorismate + L-Glutamine <=> Anthranilate + Pyruvate + L-Glutamate (R00986, EC 4.1.3.27). Catalysed by anthranilate synthase component I: CWM47_29680; anthranilate synthase component II: CWM47_29675.
(2) Anthranilate <=> N-(5-Phospho-D-ribosyl)anthranilate. N-(5-Phospho-D-ribosyl)anthranilate + Diphosphate <=> Anthranilate + 5-Phospho-alpha-D-ribose 1-diphosphate (R01073, EC 2.4.2.18). Catalysed by anthranilate phosphoribosyltransferase: trpD (CWM47_29670).
(3) N-(5-Phospho-D-ribosyl)anthranilate <=> 1-(2-Carboxyphenylamino)-1-deoxy-D-ribulose 5-phosphate (R03509, EC 5.3.1.24). Catalysed by phosphoribosylanthranilate isomerase: CWM47_01505, CWM47_12395, CWM47_29660.
(4) 1-(2-Carboxyphenylamino)-1-deoxy-D-ribulose 5-phosphate <=> Indoleglycerol phosphate. 1-(2-Carboxyphenylamino)-1-deoxy-D-ribulose 5-phosphate <=> Indoleglycerol phosphate + CO2 + H2O (R03508, EC 4.1.1.48). Catalysed by indole-3-glycerol phosphate synthase: CWM47_29665.
(5) Indoleglycerol phosphate <=> L-Tryptophan. L-Serine + Indoleglycerol phosphate <=> L-Tryptophan + D-Glyceraldehyde 3-phosphate + H2O (R02722, EC 4.2.1.20). Catalysed by tryptophan synthase alpha chain: CWM47_29650, trpA (CWM47_35455); tryptophan synthase beta chain: trpB (CWM47_29655), trpB (CWM47_35460).

Reaction sequence 6
(1) L-Aspartate <=> 4-Phospho-L-aspartate. Reaction R00480 (CWM47_10435, CWM47_10700, CWM47_04700), as in step 1 of reaction sequence 4.
(2) 4-Phospho-L-aspartate <=> L-Aspartate 4-semialdehyde. Reaction R02291 (CWM47_15095), as in step 2 of reaction sequence 4.
(3) L-Aspartate 4-semialdehyde <=> L-Homoserine. L-Homoserine + NAD+ <=> L-Aspartate 4-semialdehyde + NADH + H+ (R01773, EC 1.1.1.3). Catalysed by bifunctional aspartokinase / homoserine dehydrogenase 1: CWM47_04700. Alternatively: L-Homoserine + NADP+ <=> L-Aspartate 4-semialdehyde + NADPH + H+ (R01775, EC 1.1.1.3). Catalysed by bifunctional aspartokinase / homoserine dehydrogenase 1: CWM47_04700.
(4) L-Homoserine <=> O-Phospho-L-homoserine. ATP + L-Homoserine <=> ADP + O-Phospho-L-homoserine (R01771, EC 2.7.1.39). Catalysed by homoserine kinase: CWM47_16765.
(5) O-Phospho-L-homoserine <=> L-Threonine. O-Phospho-L-homoserine + H2O <=> L-Threonine + Orthophosphate (R01466, EC 4.2.3.1). Catalysed by threonine synthase: CWM47_29805.

Reaction sequence 7 (genes listed for only part of it)
(1) Geranylgeranyl diphosphate <=> Prephytoene diphosphate. 2 Geranylgeranyl diphosphate <=> Diphosphate + Prephytoene diphosphate (R02065, EC 2.5.1.32). Catalysed by 15-cis-phytoene synthase: CWM47_27435.
(2) Prephytoene diphosphate <=> 15-cis-Phytoene. Prephytoene diphosphate <=> Diphosphate + 15-cis-Phytoene (R04218, EC 2.5.1.32). Catalysed by 15-cis-phytoene synthase: CWM47_27435.
(3) 15-cis-Phytoene <=> 15,9'-dicis-Phytofluene. Reaction R09653. No gene is listed for this step.
(4) 15,9'-dicis-Phytofluene <=> 9,15,9'-tricis-zeta-Carotene. Reaction R09654. No gene is listed for this step.
(5) 9,15,9'-tricis-zeta-Carotene <=> 9,9'-dicis-zeta-Carotene. Reaction R09655. No gene is listed for this step.
(6) 9,9'-dicis-zeta-Carotene <=> 7,9,9'-tricis-Neurosporene. Reaction R09656. No gene is listed for this step.
(7) 7,9,9'-tricis-Neurosporene <=> 7,9,7',9'-tetracis-Lycopene. Reaction R09658. No gene is listed for this step.
(8) 7,9,7',9'-tetracis-Lycopene <=> Lycopene. Reaction R07512. No gene is listed for this step.
(9) From the product of step 2: 15-cis-Phytoene <=> all-trans-Phytofluene. 15-cis-Phytoene + Acceptor <=> all-trans-Phytofluene + Reduced acceptor (R09692, EC 1.3.99.28, 1.3.99.29, 1.3.99.31). Catalysed by phytoene desaturase: CWM47_27430.
(10) all-trans-Phytofluene <=> all-trans-zeta-Carotene. all-trans-Phytofluene + Acceptor <=> all-trans-zeta-Carotene + Reduced acceptor (R04787, EC 1.3.99.28, 1.3.99.29, 1.3.99.31). Catalysed by phytoene desaturase: CWM47_27430.
(11) all-trans-zeta-Carotene <=> all-trans-Neurosporene. all-trans-zeta-Carotene + Reduced acceptor + Oxygen <=> all-trans-Neurosporene + 2 H2O + Acceptor (R04798, EC 1.3.99.26, 1.3.99.28, 1.3.99.31). Catalysed by phytoene desaturase: CWM47_27430.
(12) all-trans-Neurosporene <=> Lycopene. all-trans-Neurosporene + Reduced acceptor + Oxygen <=> Lycopene + Acceptor + 2 H2O (R04800, EC 1.3.99.26, 1.3.99.31). Catalysed by phytoene desaturase: CWM47_27430.

Reaction sequence 8
(1) 3-Methyl-2-oxobutanoic acid + Acetyl-CoA <=> alpha-Isopropylmalate. alpha-Isopropylmalate + CoA <=> Acetyl-CoA + 3-Methyl-2-oxobutanoic acid + H2O (R01213, EC 2.3.3.13). Catalysed by 2-isopropylmalate synthase: CWM47_27735.
(2) alpha-Isopropylmalate <=> (2R,3S)-3-Isopropylmalate. alpha-Isopropylmalate <=> 2-Isopropylmaleate + H2O (R03968, EC 4.2.1.33). Catalysed by 3-isopropylmalate/(R)-2-methylmalate dehydratase large subunit: leuC (CWM47_27710); 3-isopropylmalate/(R)-2-methylmalate dehydratase small subunit: leuD (CWM47_27715). Then: (2R,3S)-3-Isopropylmalate <=> 2-Isopropylmaleate + H2O (R04001, EC 4.2.1.33). Catalysed by 3-isopropylmalate/(R)-2-methylmalate dehydratase large subunit: leuC; 3-isopropylmalate/(R)-2-methylmalate dehydratase small subunit: leuD.
(3) (2R,3S)-3-Isopropylmalate => 4-Methyl-2-oxopentanoate. (2R,3S)-3-Isopropylmalate + NAD+ <=> (2S)-2-Isopropyl-3-oxosuccinate + NADH + H+ (R04426, EC 1.1.1.85). Catalysed by 3-isopropylmalate dehydrogenase: leuB (CWM47_27730). Then: 4-Methyl-2-oxopentanoate + CO2 <=> (2S)-2-Isopropyl-3-oxosuccinate (R01652). Non-enzymatic.

Reaction sequence 9
(1) D-Glucose 1-phosphate <=> dTDP-glucose. dTTP + D-Glucose 1-phosphate <=> Diphosphate + dTDP-glucose (R02328, EC 2.7.7.24). Catalysed by glucose-1-phosphate thymidylyltransferase: rfbA (CWM47_16025).
(2) dTDP-glucose <=> dTDP-4-oxo-6-deoxy-D-glucose. dTDP-glucose <=> dTDP-4-oxo-6-deoxy-D-glucose + H2O (R06513, EC 4.2.1.46). Catalysed by dTDP-glucose 4,6-dehydratase: CWM47_12210, rfbB (CWM47_16020).
(3) dTDP-4-oxo-6-deoxy-D-glucose <=> dTDP-4-dehydro-beta-L-rhamnose (R06514, EC 5.1.3.13). Catalysed by dTDP-4-dehydrorhamnose 3,5-epimerase: rfbC (CWM47_09330).
(4) dTDP-4-dehydro-beta-L-rhamnose <=> dTDP-L-rhamnose. dTDP-L-rhamnose + NADP+ <=> dTDP-4-dehydro-beta-L-rhamnose + NADPH + H+ (R02777, EC 1.1.1.133). Catalysed by dTDP-4-dehydrorhamnose reductase: CWM47_26690.

Reaction sequence 10
(1) Lycopene <=> gamma-Carotene (R05341, EC 5.5.1.19). Catalysed by lycopene beta-cyclase: CWM47_09265.
(2) gamma-Carotene <=> beta-Carotene (R03824, EC 5.5.1.19). Catalysed by lycopene beta-cyclase: CWM47_09265.
(3) beta-Carotene <=> beta-Cryptoxanthin. beta-Carotene + 2 Reduced ferredoxin + H+ + Oxygen <=> beta-Cryptoxanthin + 2 Oxidized ferredoxin + H2O (R07558, EC 1.14.15.24). Catalysed by beta-carotene 3-hydroxylase: CWM47_15460.
(4) beta-Cryptoxanthin <=> Zeaxanthin. beta-Cryptoxanthin + 2 Reduced ferredoxin + H+ + Oxygen <=> Zeaxanthin + 2 Oxidized ferredoxin + H2O (R07559, EC 1.14.15.24). Catalysed by beta-carotene 3-hydroxylase: CWM47_15460.

Reaction sequence 11
(1) L-Serine <=> O-Acetyl-L-serine. L-Serine + Acetyl-CoA <=> O-Acetyl-L-serine + CoA (R00586, EC 2.3.1.30). Catalysed by serine O-acetyltransferase: CWM47_03990.
(2) O-Acetyl-L-serine + Hydrogen sulfide <=> L-Cysteine. O-Acetyl-L-serine + Hydrogen sulfide <=> L-Cysteine + Acetate (R00897, EC 2.5.1.47). Catalysed by cysteine synthase: CWM47_26915, CWM47_35310.

Reaction sequence 12 (genes listed for only part of it)
(1) GTP <=> 2,5-Diamino-6-(5-phospho-D-ribosylamino)pyrimidin-4(3H)-one. GTP + 4 H2O <=> Formate + 2,5-Diamino-6-(5-phospho-D-ribosylamino)pyrimidin-4(3H)-one + 2 Orthophosphate (R00425, EC 3.5.4.25). Catalysed by 3,4-dihydroxy 2-butanone 4-phosphate synthase / GTP cyclohydrolase II: CWM47_23140.
(2) 2,5-Diamino-6-(5-phospho-D-ribosylamino)pyrimidin-4(3H)-one <=> 5-Amino-6-(5'-phosphoribosylamino)uracil. 2,5-Diamino-6-(5-phospho-D-ribosylamino)pyrimidin-4(3H)-one + H2O <=> 5-Amino-6-(5'-phosphoribosylamino)uracil + Ammonia (R03459, EC 3.5.4.26). Catalysed by diaminohydroxyphosphoribosylaminopyrimidine deaminase / 5-amino-6-(5-phosphoribosylamino)uracil reductase: ribD (CWM47_25665).
(3) 5-Amino-6-(5'-phosphoribosylamino)uracil <=> 5-Amino-6-(5'-phospho-D-ribitylamino)uracil. 5-Amino-6-(5'-phospho-D-ribitylamino)uracil + NADP+ <=> 5-Amino-6-(5'-phosphoribosylamino)uracil + NADPH + H+ (R03458, EC 1.1.1.193). Catalysed by diaminohydroxyphosphoribosylaminopyrimidine deaminase / 5-amino-6-(5-phosphoribosylamino)uracil reductase: ribD.
(4) 5-Amino-6-(5'-phospho-D-ribitylamino)uracil <=> 5-Amino-6-(1-D-ribitylamino)uracil. Reaction R07280. No gene is listed for this step.
(5) New starting compound: D-Ribulose 5-phosphate <=> L-3,4-Dihydroxybutan-2-one 4-phosphate. D-Ribulose 5-phosphate <=> L-3,4-Dihydroxybutan-2-one 4-phosphate + Formate (R07281, EC 4.1.99.12). Catalysed by 3,4-dihydroxy 2-butanone 4-phosphate synthase / GTP cyclohydrolase II: CWM47_23140.
(6) 5-Amino-6-(1-D-ribitylamino)uracil + L-3,4-Dihydroxybutan-2-one 4-phosphate <=> 6,7-Dimethyl-8-(D-ribityl)lumazine. 5-Amino-6-(1-D-ribitylamino)uracil + L-3,4-Dihydroxybutan-2-one 4-phosphate <=> 6,7-Dimethyl-8-(D-ribityl)lumazine + 2 H2O + Orthophosphate (R04457, EC 2.5.1.78). Catalysed by 6,7-dimethyl-8-ribityllumazine synthase: CWM47_10705.
(7) 6,7-Dimethyl-8-(D-ribityl)lumazine <=> Riboflavin. 2 6,7-Dimethyl-8-(D-ribityl)lumazine <=> Riboflavin + 5-Amino-6-(1-D-ribitylamino)uracil (R00066, EC 2.5.1.9). Catalysed by riboflavin synthase: CWM47_13035.
(8) Riboflavin <=> FMN. ATP + Riboflavin <=> ADP + FMN (R00549, EC 2.7.1.26). Catalysed by riboflavin kinase / FMN adenylyltransferase: CWM47_01760.
(9) FMN <=> FAD. ATP + FMN <=> Diphosphate + FAD (R00161, EC 2.7.7.2). Catalysed by riboflavin kinase / FMN adenylyltransferase: CWM47_01760.

Reaction sequence 13 (genes listed for only part of it)
(1) Chorismate <=> Isochorismate (R01717, EC 5.4.4.2). Catalysed by isochorismate synthase: CWM47_01810.
(2) Isochorismate <=> 2-Succinyl-5-enolpyruvyl-6-hydroxy-3-cyclohexene-1-carboxylate. Isochorismate + 2-Oxoglutarate <=> 2-Succinyl-5-enolpyruvyl-6-hydroxy-3-cyclohexene-1-carboxylate + CO2 (R08165, EC 2.2.1.9). Catalysed by 2-succinyl-5-enolpyruvyl-6-hydroxy-3-cyclohexene-1-carboxylate synthase: menD (CWM47_14630).
(3) 2-Succinyl-5-enolpyruvyl-6-hydroxy-3-cyclohexene-1-carboxylate <=> (1R,6R)-6-Hydroxy-2-succinylcyclohexa-2,4-diene-1-carboxylate. Reaction R08166. No gene is listed for this step.
(4) (1R,6R)-6-Hydroxy-2-succinylcyclohexa-2,4-diene-1-carboxylate <=> 2-Succinylbenzoate. 2-Succinylbenzoate + H2O <=> (1R,6R)-6-Hydroxy-2-succinylcyclohexa-2,4-diene-1-carboxylate (R04031, EC 4.2.1.113). Catalysed by o-succinylbenzoate synthase: CWM47_14490.
(5) 2-Succinylbenzoate <=> 2-Succinylbenzoyl-CoA. ATP + 2-Succinylbenzoate + CoA <=> AMP + Diphosphate + 2-Succinylbenzoyl-CoA (R04030, EC 6.2.1.26). Catalysed by o-succinylbenzoate---CoA ligase: CWM47_14110.
(6) 2-Succinylbenzoyl-CoA <=> 1,4-Dihydroxy-2-naphthoyl-CoA. 2-Succinylbenzoyl-CoA <=> 1,4-Dihydroxy-2-naphthoyl-CoA + H2O (R07263, EC 4.1.3.36). Catalysed by naphthoate synthase: CWM47_14125.
(7) 1,4-Dihydroxy-2-naphthoyl-CoA <=> 1,4-Dihydroxy-2-naphthoate. 1,4-Dihydroxy-2-naphthoyl-CoA + H2O <=> 1,4-Dihydroxy-2-naphthoate + CoA (R07262, EC 3.1.2.28). Catalysed by 1,4-dihydroxy-2-naphthoyl-CoA hydrolase: CWM47_25795.
(8) 1,4-Dihydroxy-2-naphthoate + all-trans-Polyprenyl diphosphate <=> Demethylmenaquinol. all-trans-Polyprenyl diphosphate + 1,4-Dihydroxy-2-naphthoate <=> Demethylmenaquinol + Diphosphate + CO2 (R10757, EC 2.5.1.74). Catalysed by 1,4-dihydroxy-2-naphthoate polyprenyltransferase: CWM47_24855.
(9) Demethylmenaquinol <=> Menaquinol. Demethylmenaquinol + S-Adenosyl-L-methionine <=> Menaquinol + S-Adenosyl-L-homocysteine (R09736, EC 2.1.1.163). Catalysed by demethylmenaquinone methyltransferase / 2-methoxy-6-polyprenyl-1,4-benzoquinol methylase: CWM47_24185.

Reaction sequence 14 (genes listed for only part of it)
(1) D-Glyceraldehyde 3-phosphate + Pyruvate <=> 1-Deoxy-D-xylulose 5-phosphate. Pyruvate + D-Glyceraldehyde 3-phosphate <=> 1-Deoxy-D-xylulose 5-phosphate + CO2 (R05636, EC 2.2.1.7). Catalysed by 1-deoxy-D-xylulose-5-phosphate synthase: CWM47_10440.
(2) 1-Deoxy-D-xylulose 5-phosphate <=> 2-C-Methyl-D-erythritol 4-phosphate. 2-C-Methyl-D-erythritol 4-phosphate + NADP+ <=> 1-Deoxy-D-xylulose 5-phosphate + NADPH + H+ (R05688, EC 1.1.1.267). Catalysed by 1-deoxy-D-xylulose-5-phosphate reductoisomerase: CWM47_27635.
(3) 2-C-Methyl-D-erythritol 4-phosphate <=> 4-(Cytidine 5'-diphospho)-2-C-methyl-D-erythritol. 2-C-Methyl-D-erythritol 4-phosphate + CTP <=> 4-(Cytidine 5'-diphospho)-2-C-methyl-D-erythritol + Diphosphate (R05633, EC 2.7.7.60). Catalysed by 2-C-methyl-D-erythritol 4-phosphate cytidylyltransferase: CWM47_25085.
(4) 4-(Cytidine 5'-diphospho)-2-C-methyl-D-erythritol <=> 2-Phospho-4-(cytidine 5'-diphospho)-2-C-methyl-D-erythritol. 4-(Cytidine 5'-diphospho)-2-C-methyl-D-erythritol + ATP <=> 2-Phospho-4-(cytidine 5'-diphospho)-2-C-methyl-D-erythritol + ADP (R05634, EC 2.7.1.148). Catalysed by 4-diphosphocytidyl-2-C-methyl-D-erythritol kinase: CWM47_26305.
(5) 2-Phospho-4-(cytidine 5'-diphospho)-2-C-methyl-D-erythritol <=> 2-C-Methyl-D-erythritol 2,4-cyclodiphosphate. 2-Phospho-4-(cytidine 5'-diphospho)-2-C-methyl-D-erythritol <=> 2-C-Methyl-D-erythritol 2,4-cyclodiphosphate + CMP (R05637, EC 4.6.1.12). Catalysed by 2-C-methyl-D-erythritol 2,4-cyclodiphosphate synthase: CWM47_24750.
(6) 2-C-Methyl-D-erythritol 2,4-cyclodiphosphate <=> 1-Hydroxy-2-methyl-2-butenyl 4-diphosphate. 2-C-Methyl-D-erythritol 2,4-cyclodiphosphate + 2 Reduced ferredoxin <=> 1-Hydroxy-2-methyl-2-butenyl 4-diphosphate + H2O + 2 Oxidized ferredoxin (R08689, EC 1.17.7.1). Catalysed by (E)-4-hydroxy-3-methylbut-2-enyl-diphosphate synthase: ispG (CWM47_07405). Alternatively: 1-Hydroxy-2-methyl-2-butenyl 4-diphosphate + H2O + Oxidized flavodoxin <=> 2-C-Methyl-D-erythritol 2,4-cyclodiphosphate + Reduced flavodoxin (R10859, EC 1.17.7.3). Catalysed by (E)-4-hydroxy-3-methylbut-2-enyl-diphosphate synthase: ispG.
(7) 1-Hydroxy-2-methyl-2-butenyl 4-diphosphate <=> Isopentenyl diphosphate. 1-Hydroxy-2-methyl-2-butenyl 4-diphosphate + 2 Reduced ferredoxin + 2 H+ <=> Isopentenyl diphosphate + 2 Oxidized ferredoxin + H2O (R05884, EC 1.17.7.4). Catalysed by 4-hydroxy-3-methylbut-2-en-1-yl diphosphate reductase: CWM47_15190.
(8) Isopentenyl diphosphate <=> Dimethylallyl diphosphate. Reaction R01123. No gene is listed for this step.

Reaction sequence 15 (genes listed for only part of it)
(1) L-Glutamyl-tRNA(Glu) <=> (S)-4-Amino-5-oxopentanoate. Reaction R04109 (CWM47_22520), as in step 2 of reaction sequence 3.
(2) (S)-4-Amino-5-oxopentanoate <=> 5-Aminolevulinate. Reaction R02272 (hemL), as in step 3 of reaction sequence 3.
(3) 5-Aminolevulinate <=> Porphobilinogen. Reaction R00036 (CWM47_33630), as in step 4 of reaction sequence 3.
(4) Porphobilinogen <=> Hydroxymethylbilane. Reaction R00084 (CWM47_25985), as in step 5 of reaction sequence 3.
(5) Hydroxymethylbilane <=> Uroporphyrinogen III. Reaction R03165 (CWM47_06460), as in step 6 of reaction sequence 3.
(6) Uroporphyrinogen III <=> Precorrin 2. 2 S-Adenosyl-L-methionine + Uroporphyrinogen III <=> 2 S-Adenosyl-L-homocysteine + Precorrin 2 (R03194, EC 2.1.1.107). Catalysed by uroporphyrin-III C-methyltransferase: cobA (CWM47_11030), cobA (CWM47_14665).
(7) Precorrin 2 <=> Sirohydrochlorin. Precorrin 2 + NAD+ <=> Sirohydrochlorin + NADH + H+ (R03947, EC 1.3.1.76). Catalysed by precorrin-2 dehydrogenase: CWM47_09020.
(8) Sirohydrochlorin <=> Siroheme. Reaction R02864. No gene is listed for this step.

Reaction sequence 16 (genes listed for only part of it)
(1) Phosphoenolpyruvate + D-Erythrose 4-phosphate <=> 2-Dehydro-3-deoxy-D-arabino-heptonate 7-phosphate. Reaction R01826. No gene is listed for this step.
(2) 2-Dehydro-3-deoxy-D-arabino-heptonate 7-phosphate <=> 3-Dehydroquinate. 2-Dehydro-3-deoxy-D-arabino-heptonate 7-phosphate <=> 3-Dehydroquinate + Orthophosphate (R03083, EC 4.2.3.4). Catalysed by 3-dehydroquinate synthase: aroB (CWM47_08670), aroB (CWM47_34710).
(3) 3-Dehydroquinate <=> 3-Dehydroshikimate. 3-Dehydroquinate <=> 3-Dehydroshikimate + H2O (R03084, EC 4.2.1.10). Catalysed by 3-dehydroquinate dehydratase II: aroQ (CWM47_07525).
(4) 3-Dehydroshikimate <=> Shikimate. Reaction R02413. No gene is listed for this step.

This pathway is Biosynthesis of secondary metabolites - Spirosoma pollinicola.
KEGG pathway spir01110
Class: Pathway map
